Vitamin A metabolism in Lactobacillus casei 12A
Subsystem of AGORA2 Lactobacillus casei 12A, a genome-scale metabolic model of Lactobacillus casei 12A, version 2.01. It holds 4 reactions and 7 genes.
Reactions are grouped by the subsystem they have in other AGORA2 strains.

- NAD+ + All-trans-Retinol <=> H+ + NADH + All-trans-Retinal in the cytoplasm. Retinol Dehydrogenase (All-Trans) (EC 1.1.1.1, 1.1.1.105), encoded by WP_025600166.1 or P258_RS0101480 or P258_RS0110365.
- All-trans-Retinol <=> 11-cis-retinol in the cytoplasm. Retinol Isomerase (11-Cis) (EC 5.2.1.7), encoded by WP_003567991.1 or WP_003564269.1.
- Palmitoyl-CoA (n-C16:0CoA) + 11-cis-retinol <=> 11-Cis-Retinyl-Palmitate + CoA in the cytoplasm. Long-Chain-Alcohol O-Fatty-Acyltransferase (EC 2.3.1.75, 2.3.1.76, 2.3.1.135), encoded by WP_003564336.1 or P258_RS0109910.
- Acyl coenzyme A + All-trans-Retinol <=> Retinyl Ester + CoA + H+ in the cytoplasm. Acyl-CoA:retinol O-acyltransferase, encoded by WP_003564336.1 or P258_RS0109910.

Genes: WP_003564336.1, P258_RS0109910, WP_025600166.1, P258_RS0101480, P258_RS0110365, WP_003567991.1, WP_003564269.1